One subsystem of 70255.15 (emmamglass/ProbioticsAndWomensHealth), a genome-scale metabolic model of Staphylococcus condimenti: 12 reactions and 11 genes.
The model file names no subsystems; reactions are grouped by the subsystem or pathway that their identifiers have in BiGG, VMH, KEGG or MetaCyc, so a group may be only a fragment of its pathway.
Identifiers like scv:A4G25_10720 are KEGG genes, often of other species, which seem to stand in for this genome's matching genes.

1. Hydroxymethylglutaryl-Coa Reductase, EC 1.1.1.88
   Mevalonic acid + 2 NAD + CoA ⇌ 2 NADH + 2 H+ + HMG-CoA  (cytosol)
   Genes: scv:A4G25_10720

2. Cdp-Me Kinase, EC 2.7.1.148
   4--cytidine5-diphospho-2-C-methyl-D-erythritol + ATP ⇌ 2-phospho-4--cytidine5-diphospho-2-C-methyl-D-erythritol + ADP + H+  (cytosol)
   Genes: scv:A4G25_07015

3. (E)-4-hydroxy-3-methylbut-2-en-1-yl diphosphate reductase, EC 1.17.1.2
   1-Hydroxy-2-methyl-2-butenyl 4-diphosphate + NADH + H+ → H2O + NAD + DMAPP  (cytosol)
   Genes: mtho:MOTHE_c13140

4. Isopentenylpyrophosphate Isomerase, EC 5.3.3.2
   Isopentenyldiphosphate ⇌ DMAPP  (cytosol)
   Genes: mtab:MTABA_v1c05180 or sca:SCA_1847

5. (2E,6E)-farnesyl diphosphate synthetase, EC 2.5.1.1
   Isopentenyldiphosphate + DMAPP → PPi + H+ + Geranyldiphosphate  (cytosol)
   Genes: scv:A4G25_01745

6. (2E,6E)-farnesyl diphosphate synthase, EC 2.5.1.10
   Geranyldiphosphate + Isopentenyldiphosphate → PPi + H+ + Farnesyldiphosphate  (cytosol)
   Genes: scv:A4G25_01745

7. Heppp Synthase, EC 2.5.1.30
   Farnesyldiphosphate + 4 Isopentenyldiphosphate → all-trans-Heptaprenyl diphosphate + 4 PPi + 4 H+  (cytosol)
   Genes: vig:BKP57_00205 or scv:A4G25_01960

8. Trans,Trans-Farnesyl-Diphosphate:Isopentenyl-Diphosphate Farnesyltranstransferase, EC 2.5.1.29
   Isopentenyldiphosphate + Farnesyldiphosphate → PPi + H+ + Geranylgeranyl diphosphate  (cytosol)
   Genes: scv:A4G25_01745

9. (E)-4-hydroxy-3-methylbut-2-en-1-yl diphosphate reductase, EC 1.17.1.2
   NADPH + H+ + 1-Hydroxy-2-methyl-2-butenyl 4-diphosphate → H2O + NADP + Isopentenyldiphosphate  (cytosol)
   Genes: mtho:MOTHE_c13140

10. Di-Trans,Poly-Cis-Decaprenyl-Diphosphate:Isopentenyl-Diphosphate, EC 2.5.1.31
   7 Isopentenyldiphosphate + trans,trans,cis-Geranylgeranyl diphosphate → Bactoprenyl diphosphate + 7 PPi + 7 H+  (cytosol)
   Genes: scv:A4G25_02955

11. Atp:(R)-5-Phosphomevalonate Phosphotransferase, EC 2.7.4.2
   5-phosphomevalonate + ATP + H+ ⇌ 5-diphosphomevalonate + ADP  (cytosol)
   Genes: scv:A4G25_06450

12. Atp:(R)-5-Diphosphomevalonate Carboxy-Lyase (Adding Atp; Isopentenyl-Diphosphate-Forming), EC 4.1.1.33
   5-diphosphomevalonate + ATP → Isopentenyldiphosphate + ADP + Phosphate + CO2  (cytosol)
   Genes: scv:A4G25_06455

Subsystem: Terpenoid backbone biosynthesis